Nicotinate and nicotinamide metabolism in Lactobacillus acetotolerans
Subsystem of Lactobacillus acetotolerans strain NBRC 13120 (Tjmoutinho/Lactobacillus), a genome-scale metabolic model of Lactobacillus acetotolerans. It holds 8 reactions and 7 genes.
The model file names no subsystems; reactions are grouped by the subsystem or pathway that their identifiers have in BiGG, VMH, KEGG or MetaCyc, so a group may be only a fragment of its pathway.

1. Nicotinamide amidohydrolase (rxn00938_c), EC 3.5.1.19, 3.5.1.4
   H2O + Nicotinamide → NH3 + Niacin  (cytosol)
   Genes: 1600_._4_._peg_._822

2. Nicotinate D-ribonucleotide:diphosphate phosphoribosyltransferase (rxn01265_c), EC 2.4.2.11
   PPi + Nicotinate ribonucleotide ⇌ PRPP + Niacin  (cytosol)
   Genes: 1600_._4_._peg_._1345

3. Nicotinate-nucleotide:pyrophosphate phosphoribosyltransferase (carboxylating) (rxn02402_c), EC 2.4.2.19
   H+ + PRPP + Quinolinate → CO2 + PPi + Nicotinate ribonucleotide  (cytosol)
   Genes: 1600_._4_._peg_._321

4. ATP:nicotinamide-nucleotide adenylyltransferase (rxn02155_c), EC 2.7.7.1, 2.7.7.18
   ATP + Nicotinate ribonucleotide ⇌ PPi + Deamido-NAD  (cytosol)
   Genes: 1600_._4_._peg_._562 or 1600_._4_._peg_._562

5. deamido-NAD+:ammonia ligase (AMP-forming) (rxn00138_c), EC 6.3.1.5, 6.3.5.1
   ATP + NH3 + Deamido-NAD → NAD + PPi + AMP + 2 H+  (cytosol)
   Genes: 1600_._4_._peg_._1344

6. ATP:N-ribosylnicotinamide 5'-phosphotransferase (rxn01671_c), EC 2.7.1.22
   ATP + N-Ribosylnicotinamide ⇌ ADP + H+ + Nicotinamide ribonucleotide  (cytosol)
   Genes: 1600_._4_._peg_._725

7. ATP:nicotinamide-nucleotide adenylyltransferase (rxn00105_c), EC 2.7.7.1, 2.7.7.18
   ATP + Nicotinamide ribonucleotide ⇌ NAD + PPi  (cytosol)
   Genes: 1600_._4_._peg_._562

8. ATP:NAD+ 2'-phosphotransferase (rxn00077_c), EC 2.7.1.23
   ATP + NAD ⇌ NADP + ADP + H+  (cytosol)
   Genes: 1600_._4_._peg_._1229